Reactions with no subsystem in an organism or community that the file does not name (part 2 of 2)
Subsystem of curated_model_2017_09_19_15:14:12 (gulermalaria/iPfal17_curation), a genome-scale metabolic model of an organism or community that the file does not name. It holds 353 reactions and 223 genes.

141. triacylglycerol lipase
   H2O + triacylglycerol -> Lipid + diacylglycerol + H  (cytoplasm)

142. lipid1
   Lipid <-> Decanoate n C100 + Dodecanoate n C120 + Hexadecanoate n C160 + Hexadecenoate n C161 + Hexanoate n C60 + octadecanoate n C180 + octadecenoate n C181 + octanoate n C80 + tetradecanoate n C140 + tetradecenoate n C141  (cytoplasm)

143. lipid3
   diacylglycerol <-> 1 2 Diacyl sn glycerol didodecanoyl n C120 + 1 2 Diacyl sn glycerol ditetradecanoyl n C140 + 1 2 Diacyl sn glycerol ditetradec 7 enoyl n C141 + 1 2 Diacyl sn glycerol dihexadecanoyl n C160 + 1 2 Diacyl sn glycerol dihexadec 9 enoyl n C161 + 1 2 Diacyl sn glycerol dioctadecanoyl n C180 + 1 2 Diacyl sn glycerol dioctadec 11 enoyl n C181  (cytoplasm)

144. dgl_prod2
   1 2 Diacyl sn glycerol didodecanoyl n C120 -> all_dgl  (cytoplasm)

145. Lipid_prod
   0.2 all_apg + 4 all_dgl + 35 all_pc + 18 all_pe + 1.5 all_pg + 4.25 all_pi + 0.519 holesterol + 14 sphingomyelin + 1.5 triacylglycerol -> lipid  (cytoplasm)

146. dgl_prod3
   1 2 Diacyl sn glycerol ditetradecanoyl n C140 -> all_dgl  (cytoplasm)

147. dgl_prod4
   1 2 Diacyl sn glycerol ditetradec 7 enoyl n C141 -> all_dgl  (cytoplasm)

148. dgl_prod5
   1 2 Diacyl sn glycerol dihexadecanoyl n C160 -> all_dgl  (cytoplasm)

149. dgl_prod6
   1 2 Diacyl sn glycerol dihexadec 9 enoyl n C161 -> all_dgl  (cytoplasm)

150. dgl_prod7
   1 2 Diacyl sn glycerol dioctadecanoyl n C180 -> all_dgl  (cytoplasm)

151. dgl_prod8
   1 2 Diacyl sn glycerol dioctadec 11 enoyl n C181 -> all_dgl  (cytoplasm)

152. diacylglycerol cholinephosphotransferase
   CDPcholine + 0.01 diacylglycerol -> CMP + H + 0.01 Phosphatidylcholine  (cytoplasm)
   Genes: PFF1375c

153. SMS
   ceramide + Phosphatidylcholine -> diacylglycerol + sphingomyelin  (cytoplasm)
   Genes: PFF1215w or PFF1210w

154. DGAT
   LipidCoa + diacylglycerol -> Coenzyme_A + triacylglycerol  (cytoplasm)

155. ethanolaminephosphotransferase
   CDPethanolamine + 0.01 diacylglycerol <-> CMP + H + 0.01 phosphatidylethanolamine  (cytoplasm)
   Genes: PFF1375c

156. PE120
   phosphatidylethanolamine didodecanoyl n C120 <-> phosphatidylethanolamine  (cytoplasm)

157. PE140
   phosphatidylethanolamine ditetradecanoyl n C140 <-> phosphatidylethanolamine  (cytoplasm)

158. PE141
   phosphatidylethanolamine ditetradec 7 enoyl n C141 <-> phosphatidylethanolamine  (cytoplasm)

159. PE160
   phosphatidylethanolamine dihexadecanoyl n C160 <-> phosphatidylethanolamine  (cytoplasm)

160. PE161
   phosphatidylethanolamine dihexadec 9enoyl n C161 <-> phosphatidylethanolamine  (cytoplasm)

161. PE180
   phosphatidylethanolamine dioctadecanoyl n C180 <-> phosphatidylethanolamine  (cytoplasm)

162. PE181
   phosphatidylethanolamine dioctadec 11 enoyl n C181 <-> phosphatidylethanolamine  (cytoplasm)

163. PE11612140
   pe11612140 <-> phosphatidylethanolamine  (cytoplasm)

164. PE11612160
   pe11612160 <-> phosphatidylethanolamine  (cytoplasm)

165. PE11602140
   pe11602140 <-> phosphatidylethanolamine  (cytoplasm)

166. PE11802160
   pe11802160 <-> phosphatidylethanolamine  (cytoplasm)

167. PE11812160
   pe11812160 <-> phosphatidylethanolamine  (cytoplasm)

168. pe_prod8
   phosphatidylethanolamine -> all_pe  (cytoplasm)

169. PLIPC
   Phosphatidylcholine <-> Choline_phosphate + diacylglycerol  (cytoplasm)
   Genes: PF10_0132

170. dgl_prod1
   diacylglycerol -> all_dgl  (cytoplasm)

171. pc_prod
   Phosphatidylcholine -> all_pc  (cytoplasm)

172. acoa_prod6
   Hexadecenoyl CoA n C161CoA -> Acyl-CoA  (cytoplasm)

173. acoa_prod11
   Octadecenoyl CoA n C181CoA -> Acyl-CoA  (cytoplasm)

174. acoa_prod14
   Stearoyl CoA n C180CoA -> Acyl-CoA  (cytoplasm)

175. acoa_prod16
   Tetradecenoyl CoA n C141CoA -> Acyl-CoA  (cytoplasm)

176. lipid4
   CDPdiacylglycerol <-> CDP 1 2 didodecanoylglycerol + CDP 1 2 dihexadec 9 enoylglycerol + CDP 1 2 dihexadecanoylglycerol + CDP 1 2 dioctadec 11 enoylglycerol + CDP 1 2 dioctadecanoylglycerol + CDP 1 2 ditetradec 7 enoylglycerol + CDP 1 2 ditetradecanoylglycerol  (cytoplasm)

177. lipid6
   Lipid <-> Decanoate n C100 + Dodecanoate n C120 + Hexadecanoate n C160 + Hexadecenoate n C161 + Hexanoate n C60 + octadecanoate n C180 + octadecenoate n C181 + octanoate n C80 + tetradecanoate n C140 + tetradecenoate n C141  (extracellular)

178. lipid7
   LipidCoa <-> Decanoyl CoA n C100CoA + Dodecanoyl CoA n C120CoA + Hexadecenoyl CoA n C161CoA + Hexanoyl CoA n C60CoA + Octanoyl CoA n C80CoA + Octadecenoyl CoA n C181CoA + Palmitoyl CoA n C160CoA + Stearoyl CoA n C180CoA + Tetradecanoyl CoA n C140CoA + Tetradecenoyl CoA n C141CoA  (extracellular)

179. lipid8
   diacylglycerol <-> 1 2 Diacyl sn glycerol didodecanoyl n C120 + 1 2 Diacyl sn glycerol ditetradecanoyl n C140 + 1 2 Diacyl sn glycerol ditetradec 7 enoyl n C141 + 1 2 Diacyl sn glycerol dihexadecanoyl n C160 + 1 2 Diacyl sn glycerol dihexadec 9 enoyl n C161 + 1 2 Diacyl sn glycerol dioctadecanoyl n C180 + 1 2 Diacyl sn glycerol dioctadec 11 enoyl n C181  (extracellular)

180. lipid9
   CDPdiacylglycerol <-> CDP 1 2 didodecanoylglycerol + CDP 1 2 dihexadec 9 enoylglycerol + CDP 1 2 dihexadecanoylglycerol + CDP 1 2 dioctadec 11 enoylglycerol + CDP 1 2 dioctadecanoylglycerol + CDP 1 2 ditetradec 7 enoylglycerol + CDP 1 2 ditetradecanoylglycerol  (extracellular)

181. 3-oxoacyl-[acyl-carrier-protein] reductase
   3 Oxohexanoyl acyl carrier protein + H + Nicotinamide adenine dinucleotide phosphate reduced <-> R 3 Hydroxyhexanoyl acyl carrier protein + Nicotinamide adenine dinucleotide phosphate  (apicoplast)
   Genes: PFI1125c

182. Crotonoyl-[acyl-carrier-protein] hydratase
   R 3 Hydroxyhexanoyl acyl carrier protein -> H2O + trans Hex 2 enoyl acyl carrier protein  (apicoplast)
   Genes: PF13_0128

183. enoyl-[acyl-carrier-protein] reductase (NADH)
   H + Nicotinamide adenine dinucleotide reduced + trans Hex 2 enoyl acyl carrier protein -> Hexanoyl ACP n C60ACP + Nicotinamide adenine dinucleotide  (apicoplast)
   Genes: PFF0730c

184. phosphoinositide phospholipase C
   H2O + 0.01 1 Phosphatidyl D myo inositol 4 5 bisphosphate -> 0.01 diacylglycerol + H + 1D myo Inositol 1 4 5 trisphosphate  (cytoplasm)
   Genes: PF10_0132

185. inositol-polyphosphate multikinase
   ATP + 1D myo Inositol 1 4 5 trisphosphate -> ADP + H + 1D-myo-Inositol 1,4,5,6-tetrakisphosphate  (cytoplasm)
   Genes: PF13_0089

186. inositol-polyphosphate multikinase
   ATP + 1D-myo-Inositol 1,4,5,6-tetrakisphosphate -> ADP + H + 1D-myo-Inositol 1,3,4,5,6-pentakisphosphate  (cytoplasm)
   Genes: PF13_0089

187. CDP-diacylglycerol-inositol 3-phosphatidyltransferase
   0.01 CDPdiacylglycerol + myo_Inositol -> CMP + H + 0.01 phosphatidyl 1D myo inositol  (cytoplasm)
   Genes: MAL13P1_82

188. phosphatidylinositol 3-kinase
   ATP + 0.01 phosphatidyl 1D myo inositol -> ADP + H + 0.01 phosphatidyl 1D myo 3 inositol  (cytoplasm)
   Genes: PFE0765w

189. pi_prod2
   phosphatidyl 1D myo 3 inositol -> all_pi  (cytoplasm)

190. 1-phosphatidylinositol 4-kinase
   ATP + 0.01 phosphatidyl 1D myo inositol -> ADP + H + 0.01 phosphatidyl 1D myo 4 inositol  (cytoplasm)
   Genes: PFE0485w

191. pi_prod1
   phosphatidyl 1D myo 4 inositol -> all_pi  (cytoplasm)

192. pi_prod3
   phosphatidyl 1D myo inositol -> all_pi  (cytoplasm)

193. trans-pentaprenyltranstransferase
   Isopentenyl_diphosphate + all trans Pentaprenyl diphosphate -> all trans Hexaprenyl diphosphate + Diphosphate  (mitochondria)
   Genes: PFB0130w

194. trans-hexaprenyltranstransferase
   all trans Hexaprenyl diphosphate + Isopentenyl_diphosphate -> all trans Heptaprenyl diphosphate + Diphosphate  (mitochondria)
   Genes: PFB0130w

195. hypoxanthine phosphoribosyltransferase
   5 Phospho alpha D ribose 1 diphosphate + Xanthine -> Diphosphate + Xanthosine 5 phosphate  (cytoplasm)
   Genes: PF10_0121

196. bis(5'-nucleosyl)-tetraphosphatase (asymmetrical)
   H2O + P1,P4-Bis(5'-uridyl) tetraphosphate -> 2 H + UMP + UTP  (cytoplasm)
   Genes: PFE1035c

197. AMPPT1
   ADP + UDP <-> AMP + UTP  (cytoplasm)
   Genes: PFD0755c

198. RNDR5
   Reduced_thioredoxin + UTP -> dUDP + H2O + Oxidized_thioredoxin  (cytoplasm)
   Genes: PF10_0154 and PF14_0053 and PF14_0352

199. aconitate hydratase
   Citrate <-> cis_Aconitate + H2O  (cytoplasm)
   Genes: PF13_0229

200. aconitate hydratase
   cis_Aconitate + H2O <-> Isocitrate  (cytoplasm)
   Genes: PF13_0229

201. Protein disulfide-isomerase
   protein disulfide isomerase II oxidized + 2 Reduced_glutathione -> protein disulfide isomerase II reduced + Oxidized_glutathione  (cytoplasm)
   Genes: MAL8P1_17 or PF11_0352 or PF13_0272 or PF14_0694 or PFI0950w

202. Protein disulfide-isomerase
   periplasmic disulfide isomerasethiol disulphide oxidase oxidized + 2 Reduced_glutathione -> periplasmic disulfide isomerasethiol disulphide oxidase reduced + Oxidized_glutathione  (cytoplasm)
   Genes: MAL8P1_17 or PF11_0352 or PF13_0272 or PF14_0694 or PFI0950w

203. MET SLV
   5 methylthio d ribose 1 phosphate -> L_Methionine  (cytoplasm)

204. 2.1.1.12
   S Adenosyl L methionine + L_Methionine -> S Adenosyl L homocysteine + S-Methyl-L-methionine  (cytoplasm)
   Genes: PF10_0197

205. 6-pyruvoyltetrahydropterin synthase
   2 Amino 4 hydroxy 6 erythro 1 2 3 trihydroxypropyl dihydropteridine triphosphate -> 6 hydroxymethyl dihydropterin + Inorganic_triphosphate  (cytoplasm)
   Genes: PFF1360w

206. trna_ala
   tRNA_Ala <->  (cytoplasm)
   Genes: PF3D7_0411500 or PF3D7_0620800 or PF3D7_0702700

207. trna_asp
   tRNA_Asp <->  (cytoplasm)
   Genes: PF3D7_0714700

208. trna_cys
   tRNA_Cys <->  (cytoplasm)
   Genes: PF3D7_1370100

209. trna_gly
   tRNA_Gly <->  (cytoplasm)
   Genes: PF3D7_1103200 or PF3D7_1370200

210. trna_his
   tRNA_His <->  (cytoplasm)
   Genes: PF3D7_0706900

211. trna_ile
   tRNA_Ile <->  (cytoplasm)
   Genes: PF3D7_0312700 or PF3D7_0410200

212. trna_leu
   tRNA_Leu <->  (cytoplasm)
   Genes: PF3D7_0510600 or PF3D7_0527800 or PF3D7_0620900 or PF3D7_0714800 or PF3D7_1103300

213. trna_lys
   tRNA_Lys <->  (cytoplasm)
   Genes: PF3D7_0707100 or PF3D7_0707000

214. trna_pro
   tRNA_Pro <->  (cytoplasm)
   Genes: PF3D7_1216800 or PF3D7_1418400 or PF3D7_1339200

215. trna_secys
   tRNA_SeCys <->  (cytoplasm)
   Genes: PF3D7_1438200

216. trna_ser
   tRNA_Ser <->  (cytoplasm)
   Genes: PF3D7_0410100 or PF3D7_0621600 or PF3D7_0714900 or PF3D7_1337600

217. trna_thr
   tRNA_Thr <->  (cytoplasm)
   Genes: PF3D7_0706800 or PF3D7_0730700 or PF3D7_1355400

218. trna_tyr
   tRNA_Tyr <->  (cytoplasm)
   Genes: PF3D7_0702800

219. trna_val
   tRNA_Val <->  (cytoplasm)
   Genes: PF3D7_0312600 or PF3D7_0730600 or PF3D7_1251900

220. trna_arg
   tRNA_Arg <->  (cytoplasm)
   Genes: PF3D7_0529600 or PF3D7_1370000 or PF3D7_1369800 or PF3D7_1341000

221. trna_met
   tRNA_Met <->  (cytoplasm)
   Genes: PF3D7_1438300 or PF3D7_1339100

222. trna_asn
   tRNA_Asn <->  (cytoplasm)
   Genes: PF3D7_0403000

223. trna_gln
   tRNA_Gln <->  (cytoplasm)
   Genes: PF3D7_0203500

224. trna_glu
   tRNA_Glu <->  (cytoplasm)
   Genes: PF3D7_0411600 or PF3D7_0527700 or PF3D7_1252000

225. trna_phe
   tRNA_Phe <->  (cytoplasm)
   Genes: PF3D7_0514400

226. trna_trp
   tRNA_Trp <->  (cytoplasm)
   Genes: PF3D7_1369900

227. fldox_exp
   -> flavodoxin_oxidized  (apicoplast)
   Genes: PFI1140w

228. FLDO_ap
   2 flavodoxin_oxidized + H + Nicotinamide adenine dinucleotide phosphate reduced -> 2 flavodoxin_reduced + Nicotinamide adenine dinucleotide phosphate  (apicoplast)

229. FLDR_ap
   2 flavodoxin_reduced + Nicotinamide adenine dinucleotide phosphate -> 2 flavodoxin_oxidized + H + Nicotinamide adenine dinucleotide phosphate reduced  (apicoplast)
   Genes: PF07_0085 or PF11_0407 or PFF1115w

230. 2dr_p
   2 Deoxy D ribose 5 phosphate <-> 2 Deoxy D ribose 1 phosphate  (cytoplasm)

231. acp_exp
   -> apoprotein acyl carrier protein  (cytoplasm)
   Genes: PFB0385w

232. uri_gf
   ATP + Uridine -> ADP + UMP  (cytoplasm)

233. mthgxl_s
   Dihydroxyacetone_phosphate -> Methylglyoxal  (cytoplasm)

234. ACP1
   FMN + H2O -> Phosphate + Riboflavin  (cytoplasm)
   Genes: PFI0880c or PF14_0282 or PF14_0036

235. THZPSN_mt
   L_Cysteine + 1 deoxy D xylulose 5 phosphate + L_Tyrosine -> 4 Hydroxy benzyl alcohol + 4 Methyl 5 2 hydroxyethyl thiazole + L_Alanine + CO2  (mitochondria)
   Genes: (MAL7P1_150 or PF07_0068) and (PF13_0182 or PF13_0344)

236. DHCRD1
   dihydroceramide + Nicotinamide adenine dinucleotide phosphate + 0.5 O2 -> ceramide + H2O + H + Nicotinamide adenine dinucleotide phosphate reduced  (cytoplasm)

237. 2_7_8_3
   CDPcholine + ceramide + H -> CMP + sphingomyelin  (cytoplasm)
   Genes: PFF1215w or PFF1210w

238. DHCRD2
   dihydroceramide + Flavin adenine dinucleotide oxidized + 0.5 O2 -> ceramide + Flavin adenine dinucleotide reduced + H2O  (cytoplasm)

239. HBZOPT_mt
   4_Hydroxybenzoate + all trans Octaprenyl diphosphate -> 3 Octaprenyl 4 hydroxybenzoate + 2 Diphosphate  (mitochondria)
   Genes: PFF0370w

240. OPHBDC_mt
   3 Octaprenyl 4 hydroxybenzoate + H -> 2_Octaprenylphenol + CO2  (mitochondria)

241. OPHHX_mt
   2_Octaprenylphenol + Nicotinamide adenine dinucleotide phosphate reduced + 0.5 O2 -> 2 Octaprenyl 6 hydroxyphenol + H2O + Nicotinamide adenine dinucleotide phosphate  (mitochondria)
   Genes: PF08_0068

242. OHPHM_mt
   2 Octaprenyl 6 hydroxyphenol + S Adenosyl L methionine -> 2 Octaprenyl 6 methoxyphenol + S Adenosyl L homocysteine + H  (mitochondria)
   Genes: MAL7P1_130 or PFI0815c

243. OMPHHX mt
   2 Octaprenyl 6 methoxyphenol + 0.5 O2 -> 2 Octaprenyl 6 methoxy 1 4 benzoquinol  (mitochondria)
   Genes: PF08_0068

244. OMBZLM_mt
   2 Octaprenyl 6 methoxy 1 4 benzoquinol + S Adenosyl L methionine -> 2 Octaprenyl 3 methyl 6 methoxy 1 4 benzoquinol + S Adenosyl L homocysteine + H  (mitochondria)
   Genes: PFB0220w or PFD0350w

245. OMMBLHX_mt
   2 Octaprenyl 3 methyl 6 methoxy 1 4 benzoquinol + 0.5 O2 -> 2 Octaprenyl 3 methyl 5 hydroxy 6 methoxy 1 4 benzoquinol  (mitochondria)
   Genes: PF08_0068

246. DMQMT_mt
   2 Octaprenyl 3 methyl 5 hydroxy 6 methoxy 1 4 benzoquinol + S Adenosyl L methionine -> S Adenosyl L homocysteine + H + Ubiquinol_8  (mitochondria)
   Genes: MAL7P1_130 or PFI0815c

247. GLUDy_ap
   L_Glutamate + H2O + Nicotinamide adenine dinucleotide phosphate <-> 2_Oxoglutarate + Nicotinamide adenine dinucleotide phosphate reduced + Ammonia  (apicoplast)
   Genes: PF14_0286

248. DOLPMT3
   0.1 Dolichyl phosphate D-mannose + 0.1 alpha-D-Mannosyl)6-beta-D-mannosyl-diacetylchitobiosyldiphosphodolichol -> 0.1 Dolichol_phosphate + H + 0.1 alpha-D-Mannosyl)7-beta-D-mannosyl-diacetylchitobiosyldiphosphodolichol  (cytoplasm)
   Genes: MAL13P1_210

249. DOLPMT4
   0.1 Dolichyl phosphate D-mannose + 0.1 alpha-D-Mannosyl)7-beta-D-mannosyl-diacetylchitobiosyldiphosphodolichol -> 0.1 Dolichol_phosphate + H + 0.1 alpha-D-Mannosyl)8-beta-D-mannosyl-diacetylchitobiosyldiphosphodolichol  (cytoplasm)
   Genes: MAL13P1_210

250. HMGLB
   Hemoglobin [cytoplasm] -> 36 L_Alanine [cytoplasm] + 6 L_Arginine [cytoplasm] + 10 L_Asparagine [cytoplasm] + 15 L_Aspartate [cytoplasm] + 3 L_Cysteine [cytoplasm] + 4 L_Glutamine [cytoplasm] + 12 L_Glutamate [cytoplasm] + 20 Glycine [cytoplasm] + 19 L_Histidine [cytoplasm] + 36 L_Leucine [cytoplasm] + 22 L_Lysine [cytoplasm] + 5 L_Methionine [cytoplasm] + 15 L_Phenylalanine [cytoplasm] + Protoheme C34H30FeN4O4 [fv] + 14 L_Proline [cytoplasm] + 16 L_Serine [cytoplasm] + 16 L_Threonine [cytoplasm] + 3 L_Tryptophan [cytoplasm] + 6 L_Tyrosine [cytoplasm] + 31 L_Valine [cytoplasm]
   Genes: ((PF14_0076 and PF14_0077 and PF14_0078 and PF14_0075 and PF13_0133 and PF3D7_0311700 and PF3D7_1033800 and PF3D7_1465700 and PF3D7_1430200 and PF3D7_0808200) or (PF11_0161 and PF11_0162 and PF11_0165)) and MAL13P1_56 and PF14_0015 and PF14_0517 and PFI1570c and PF11_0174 and PFL2290w and PF13_0322 and PF14_0439 and PFE1360c and MAL8P1_140 and PF10_0150 and PF14_0327 and PFF1430c and PFE0355c and PFE0370c and PF11_0381 and PF14_0574

251. cys_br
   L-Cystine + H + Nicotinamide adenine dinucleotide reduced <-> 2 L_Cysteine + Nicotinamide adenine dinucleotide  (cytoplasm)

252. GLNGLU
   ADP + L Glutaminyl tRNA Gln + L_Glutamate + Phosphate <-> ATP + L_Glutamine + L Glutamyl tRNA Glu  (cytoplasm)
   Genes: PFD0780w and PFF1395c

253. Protein
   0.1364 L Alanyl tRNA Ala + 0.1349 L Arginyl tRNA Arg + 0.6245 L Asparaginyl tRNA Asn + 0.2994 L Aspartyl tRNA Asp + 0.0674 L Cysteinyl tRNA Cys + 0.1 N Formylmethionyl tRNA + 0.1353 L Glutaminyl tRNA Gln + 0.3505 L Glutamyl tRNA Glu + 0.1827 Glycyl tRNA Gly + 0.1063 L Histidyl tRNA His + 0.3566 L Isoleucyl tRNA Ile + 0.3405 L Leucyl tRNA Leu + 0.5124 L Lysine tRNA Lys + 0.1019 L Methionyl tRNA Met + 0.1823 L Phenylalanyl tRNA Phe + 0.1085 L Prolyl tRNA Pro + 0.3055 L Seryl tRNA Ser + 0.2045 L Threonyl tRNA Thr + 0.02095 L Tryptophanyl tRNA Trp + 0.1379 L Tyrosyl tRNA Tyr + 0.203 L Valyl tRNA Val -> protein  (cytoplasm)

254. HMBZ
   Protoheme C34H30FeN4O4 -> hemozoin  (fv)
   Genes: PF14_0446

255. PSSA11612140
   cdp11612140g + L_Serine <-> CMP + H + ps11612140  (cytoplasm)
   Genes: MAL13P1_335

256. PSD11612140
   H + ps11612140 <-> CO2 + pe11612140  (cytoplasm)
   Genes: PFI1370c

257. PSSA11612160
   cdp11612160g + L_Serine <-> CMP + H + ps11612160  (cytoplasm)
   Genes: MAL13P1_335

258. PSD11612160
   H + ps11612160 <-> CO2 + pe11612160  (cytoplasm)
   Genes: PFI1370c

259. PSSA11602140
   cdp11602140g + L_Serine <-> CMP + H + ps11602140  (cytoplasm)
   Genes: MAL13P1_335

260. PSD11602140
   H + ps11602140 <-> CO2 + pe11602140  (cytoplasm)
   Genes: PFI1370c

261. PSSA11802160
   cdp11802160g + L_Serine <-> CMP + H + ps11802160  (cytoplasm)
   Genes: MAL13P1_335

262. PSD11802160
   H + ps11802160 <-> CO2 + pe11802160  (cytoplasm)
   Genes: PFI1370c

263. PSSA11812160
   cdp11812160g + L_Serine <-> CMP + H + ps11812160  (cytoplasm)
   Genes: MAL13P1_335

264. PSD11812160
   H + ps11812160 <-> CO2 + pe11812160  (cytoplasm)
   Genes: PFI1370c

265. DUMPK
   ATP + dUMP -> ADP + dUDP  (cytoplasm)
   Genes: PFL2465c

266. 1_7_1_3_mt
   H + Nicotinamide adenine dinucleotide phosphate reduced + Nitrate -> H2O + Nicotinamide adenine dinucleotide phosphate + Nitrite  (mitochondria)
   Genes: PF13_0353

267. nitrite reductase [NAD(P)H]
   5 H + 3 Nicotinamide adenine dinucleotide reduced + Nitrite -> 2 H2O + 3 Nicotinamide adenine dinucleotide + Ammonium  (mitochondria)
   Genes: PF07_0085

268. 1_7_1_1_mt
   H + Nicotinamide adenine dinucleotide reduced + Nitrate -> H2O + Nicotinamide adenine dinucleotide + Nitrite  (mitochondria)
   Genes: PF13_0353

269. HMT
   S Adenosyl L methionine + L_Homocysteine -> 2 L_Methionine  (cytoplasm)
   Genes: PFL1625w

270. ORNCT
   Carbamoyl_phosphate + Ornithine -> citrul + Phosphate  (cytoplasm)
   Genes: MAL13P1_221

271. PNTH
   H2O + pnte <-> 2aeth + R_Pantothenate  (cytoplasm)

272. PNTK2
   ATP + pnte -> ADP + Pantetheine 4 phosphate  (cytoplasm)
   Genes: PF14_0200

273. PSTK
   ATP + L Seryl tRNA Sec <-> ADP + psertrna_sec  (cytoplasm)
   Genes: PFA0185w

274. PYRDAT
   Pyridoxal -> pyrdat  (cytoplasm)
   Genes: MAL13P1_324 or PF14_0088

275. 2.4.1.141
   N-Acetyl-D-glucosaminyldiphosphodolichol, human liver homolog + UDP N acetyl D glucosamine <-> alpha-D-Glucosyl)3-(alpha-D-mannosyl)8-beta-D-mannosyl-diacetylchitobiosyldiphosphodolichol + UDP  (cytoplasm)
   Genes: PFB0515w or MAL8P1_133

276. THZPSN_mt2
   L_Cysteine + 1 deoxy D xylulose 5 phosphate + Glycine -> 4 Hydroxy benzyl alcohol + 4 Methyl 5 2 hydroxyethyl thiazole + L_Alanine + CO2  (mitochondria)
   Genes: (MAL7P1_150 or PF07_0068) and (PF13_0182 or PF13_0344)

277. PYK_ap2
   GDP C10H12N5O11P2 + H + Phosphoenolpyruvate -> GTP C10H12N5O14P3 + Pyruvate  (apicoplast)
   Genes: PF10_0363

278. AMPPT2
   ADP + GDP <-> AMP + GTP  (cytoplasm)
   Genes: PFD0755c

279. SPMS2
   S_Adenosylmethioninamine + Spermidine -> 5_Methylthioadenosine + H + sperm  (cytoplasm)
   Genes: PF11_0301

280. adenosine deaminase
   5_Methylthioadenosine + H2O + H -> 5_methylthioinosine + Ammonium  (cytoplasm)
   Genes: PF10_0289

281. Gp4Ghydrolase,assymetrically
   P1 P4 Bis 5 guanosyl tetraphosphate + H2O -> GMP + GTP + 2 H  (cytoplasm)
   Genes: PFE1035c

282. CYOR_u6m_mt
   2 Ferricytochrome_c + Ubiquinol_8 -> 2 Ferrocytochrome_c + 2 H + Ubiquinone_8  (mitochondria)
   Genes: PF14_0248 and PF14_0373 and PF10_0120 and PF3D7_0211300 and mal_mito_3

283. DHORD2_mt
   S_Dihydroorotate + Ubiquinone_8 -> Orotate + Ubiquinol_8  (mitochondria)
   Genes: PFF0160c

284. SMPD3l_host
   H2O + sphmyln_host -> Choline_phosphate + ceramide + H  (cytoplasm)
   Genes: PFL1870c

285. SPODMc
   2 H + 2 Superoxide_anion -> Hydrogen_peroxide + O2  (cytoplasm)
   Genes: PF08_0071

286. SPODM_mt
   2 H + 2 Superoxide_anion -> Hydrogen_peroxide + O2  (mitochondria)
   Genes: PFF1130c

287. THIORDXi_mt
   ROOH + Hydrogen_peroxide + Reduced_thioredoxin -> ROH + 2 H2O + Oxidized_thioredoxin  (mitochondria)
   Genes: PFL0725w

288. GST12_c
   Reduced_glutathione + protein_t -> gthox_protein  (cytoplasm)
   Genes: PF3D7_1419300

289. GST12_e
   Reduced_glutathione + protein_t -> gthox_protein  (extracellular)
   Genes: PF3D7_1121600

290. THIORDXi_mt2
   proteinSS + Reduced_thioredoxin -> proteinSHSH + Oxidized_thioredoxin  (mitochondria)
   Genes: PFL0725w

291. MDHc
   L_Malate + Nicotinamide adenine dinucleotide <-> H + Nicotinamide adenine dinucleotide reduced + Oxaloacetate  (cytoplasm)
   Genes: PFF0895w

292. GHMT2r_ap
   L-Serine + 5,6,7,8-Tetrahydrofolate <-> Glycine + H2O + 5,10-Methylenetetrahydrofolate  (apicoplast)
   Genes: PFL1720w

293. GLYCL_mt
   Glycine + Nicotinamide adenine dinucleotide + 5 6 7 8 Tetrahydrofolate <-> CO2 + 5 10 Methylenetetrahydrofolate + Nicotinamide adenine dinucleotide reduced + Ammonium  (mitochondria)
   Genes: (PF13_0345 or MAL13P1.390 [MAL13P1_._390] or PF14_0497) and PFL1550w and PF11_0339

294. DAGK11612140
   11612140dgr + ATP <-> ADP + H + pa11612140  (cytoplasm)
   Genes: PF14_0681 or PFI1485c

295. DASYN11612140
   CTP + H + pa11612140 <-> cdp11612140g  (cytoplasm)
   Genes: PF14_0097

296. DAGK11612160
   11612160dgr + ATP <-> ADP + H + pa11612160  (cytoplasm)
   Genes: PF14_0681 or PFI1485c

297. DASYN11612160
   CTP + H + pa11612160 <-> cdp11612160g  (cytoplasm)
   Genes: PF14_0097

298. DAGK11602140
   11602140dgr + ATP <-> ADP + H + pa11602140  (cytoplasm)
   Genes: PF14_0681 or PFI1485c

299. DASYN11602140
   CTP + H + pa11602140 <-> cdp11602140g  (cytoplasm)
   Genes: PF14_0097

300. DAGK11802160
   11802160dgr + ATP <-> ADP + H + pa11802160  (cytoplasm)
   Genes: PF14_0681 or PFI1485c

301. DASYN11802160
   CTP + H + pa11802160 <-> cdp11802160g  (cytoplasm)
   Genes: PF14_0097

302. DAGK11812160
   11812160dgr + ATP <-> ADP + H + pa11812160  (cytoplasm)
   Genes: PF14_0681 or PFI1485c

303. DASYN11812160
   CTP + H + pa11812160 <-> cdp11812160g  (cytoplasm)
   Genes: PF14_0097

304. pe_prod1
   phosphatidylethanolamine didodecanoyl n C120 -> all_pe  (cytoplasm)

305. pe_prod2
   phosphatidylethanolamine ditetradecanoyl n C140 -> all_pe  (cytoplasm)

306. pe_prod3
   phosphatidylethanolamine ditetradec 7 enoyl n C141 -> all_pe  (cytoplasm)

307. pe_prod4
   phosphatidylethanolamine dihexadecanoyl n C160 -> all_pe  (cytoplasm)

308. pe_prod5
   phosphatidylethanolamine dihexadec 9enoyl n C161 -> all_pe  (cytoplasm)

309. pe_prod6
   phosphatidylethanolamine dioctadecanoyl n C180 -> all_pe  (cytoplasm)

310. pe_prod7
   phosphatidylethanolamine dioctadec 11 enoyl n C181 -> all_pe  (cytoplasm)

311. pe_prod9
   1 Acyl sn glycero 3 phosphoethanolamine n C120 -> all_pe  (cytoplasm)

312. pe_prod10
   1 Acyl sn glycero 3 phosphoethanolamine n C140 -> all_pe  (cytoplasm)

313. pe_prod11
   1 Acyl sn glycero 3 phosphoethanolamine n C141 -> all_pe  (cytoplasm)

314. pe_prod12
   1 Acyl sn glycero 3 phosphoethanolamine n C160 -> all_pe  (cytoplasm)

315. pe_prod13
   1 Acyl sn glycero 3 phosphoethanolamine n C161 -> all_pe  (cytoplasm)

316. pe_prod14
   1 Acyl sn glycero 3 phosphoethanolamine n C180 -> all_pe  (cytoplasm)

317. pe_prod15
   1 Acyl sn glycero 3 phosphoethanolamine n C181 -> all_pe  (cytoplasm)

318. pe_prod16
   2 Acyl sn glycero 3 phosphoethanolamine n C120 -> all_pe  (cytoplasm)

319. pe_prod17
   2 Acyl sn glycero 3 phosphoethanolamine n C140 -> all_pe  (cytoplasm)

320. pe_prod18
   2 Acyl sn glycero 3 phosphoethanolamine n C141 -> all_pe  (cytoplasm)

321. pe_prod19
   2 Acyl sn glycero 3 phosphoethanolamine n C160 -> all_pe  (cytoplasm)

322. pe_prod20
   2 Acyl sn glycero 3 phosphoethanolamine n C161 -> all_pe  (cytoplasm)

323. pe_prod21
   2 Acyl sn glycero 3 phosphoethanolamine n C180 -> all_pe  (cytoplasm)

324. pe_prod22
   2 Acyl sn glycero 3 phosphoethanolamine n C181 -> all_pe  (cytoplasm)

325. ps_prod1
   phosphatidylserine didodecanoyl n C120 -> all_ps  (cytoplasm)

326. ps_prod2
   phosphatidylserine ditetradecanoyl n C140 -> all_ps  (cytoplasm)

327. ps_prod3
   phosphatidylserine ditetradec 7 enoyl n C141 -> all_ps  (cytoplasm)

328. ps_prod4
   phosphatidylserine dihexadecanoyl n C160 -> all_ps  (cytoplasm)

329. ps_prod5
   phosphatidylserine dihexadec 9 enoyl n C161 -> all_ps  (cytoplasm)

330. ps_prod6
   phosphatidylserine dioctadecanoyl n C180 -> all_ps  (cytoplasm)

331. ps_prod7
   phosphatidylserine dioctadec 11 enoyl n C181 -> all_ps  (cytoplasm)

332. pi_prod4
   phosphatidylinositol -> all_pi  (cytoplasm)

333. pg_prod1
   Phosphatidylglycerol didodecanoyl n C120 -> all_pg  (cytoplasm)

334. pg_prod2
   Phosphatidylglycerol ditetradecanoyl n C140 -> all_pg  (cytoplasm)

335. pg_prod3
   Phosphatidylglycerol ditetradec 7 enoyl n C141 -> all_pg  (cytoplasm)

336. pg_prod4
   Phosphatidylglycerol dihexadecanoyl n C160 -> all_pg  (cytoplasm)

337. pg_prod5
   Phosphatidylglycerol dihexadec 9 enoyl n C161 -> all_pg  (cytoplasm)

338. pg_prod6
   Phosphatidylglycerol dioctadecanoyl n C180 -> all_pg  (cytoplasm)

339. pg_prod7
   Phosphatidylglycerol dioctadec 11 enoyl n C181 -> all_pg  (cytoplasm)

340. acylpg_prod1
   acyl phosphatidylglycerol n C120 -> all_apg  (cytoplasm)

341. acylpg_prod2
   acyl phosphatidylglycerol n C140 -> all_apg  (cytoplasm)

342. acylpg_prod3
   acyl phosphatidylglycerol n C141 -> all_apg  (cytoplasm)

343. acylpg_prod4
   acyl phosphatidylglycerol n C160 -> all_apg  (cytoplasm)

344. acylpg_prod5
   acyl phosphatidylglycerol n C161 -> all_apg  (cytoplasm)

345. acylpg_prod6
   acyl phosphatidylglycerol n C180 -> all_apg  (cytoplasm)

346. acylpg_prod7
   acyl phosphatidylglycerol n C181 -> all_apg  (cytoplasm)

347. acoa_prod2
   Acetoacetyl_CoA -> Acyl-CoA  (cytoplasm)

348. acoa_prod8
   Malonyl CoA C24H33N7O19P3S -> Acyl-CoA  (cytoplasm)

349. acoa_prod10
   Octadecynoyl CoA n C182CoA -> Acyl-CoA  (cytoplasm)

350. acoa_prod13
   Propanoyl_CoA -> Acyl-CoA  (cytoplasm)

351. GTHOr_ap
   Oxidized glutathione + H + Nicotinamide adenine dinucleotide phosphate reduced <-> 2 Reduced glutathione + Nicotinamide adenine dinucleotide phosphate  (apicoplast)
   Genes: PF14_0192

352. GTHP_ap
   ROOH + 2 Reduced glutathione + Hydrogen peroxide -> ROH + Oxidized glutathione + 2 H2O  (apicoplast)
   Genes: PFL0595c

353. GTHP_ap2
   2 Reduced glutathione + proteinSS -> Oxidized glutathione + proteinSHSH  (apicoplast)
   Genes: PFL0595c